Pathway: Valine, leucine and isoleucine degradation - Cryptococcus deneoformans B-3501A
KEGG pathway cnb00280
Organism: Cryptococcus deneoformans B-3501A (Eukaryotes > Fungi > Basidiomycetes > Tremellomycetes)
Genes are placed on KEGG's reference pathway by orthology. The organism may not use every step.
Class: Metabolism > Amino acid metabolism

## Leucine degradation, leucine => acetoacetate + acetyl-CoA (module M00036, complete in this genome)
Step 1: L-Leucine <=> 4-Methyl-2-oxopentanoate. L-Leucine + 2-Oxoglutarate <=> 4-Methyl-2-oxopentanoate + L-Glutamate (R01090, EC 2.6.1.42). Catalysed by branched-chain amino acid aminotransferase: CNBL3080, CNBN0970.
Step 2: 4-Methyl-2-oxopentanoate + Enzyme N6-(lipoyl)lysine => [Dihydrolipoyllysine-residue (2-methylpropanoyl)transferase] S-(3-methylbutanoyl)dihydrolipoyllysine. 4-Methyl-2-oxopentanoate + Thiamin diphosphate <=> 3-Methyl-1-hydroxybutyl-ThPP + CO2 (R07601, EC 1.2.4.4). Catalysed by 2-oxoisovalerate dehydrogenase E1 component subunit alpha: CNBE2640; 2-oxoisovalerate dehydrogenase E1 component subunit beta: CNBA3660. Then: 3-Methyl-1-hydroxybutyl-ThPP + Enzyme N6-(lipoyl)lysine <=> [Dihydrolipoyllysine-residue (2-methylpropanoyl)transferase] S-(3-methylbutanoyl)dihydrolipoyllysine + Thiamin diphosphate (R07602, EC 1.2.4.4). Catalysed by 2-oxoisovalerate dehydrogenase E1 component subunit alpha: CNBE2640; 2-oxoisovalerate dehydrogenase E1 component subunit beta: CNBA3660.
Step 3: [Dihydrolipoyllysine-residue (2-methylpropanoyl)transferase] S-(3-methylbutanoyl)dihydrolipoyllysine => 3-Methylbutanoyl-CoA + Enzyme N6-(dihydrolipoyl)lysine. 3-Methylbutanoyl-CoA + Enzyme N6-(dihydrolipoyl)lysine <=> CoA + [Dihydrolipoyllysine-residue (2-methylpropanoyl)transferase] S-(3-methylbutanoyl)dihydrolipoyllysine (R04097, EC 2.3.1.168). Catalysed by 2-oxoisovalerate dehydrogenase E2 component (dihydrolipoyl transacylase): CNBA4470.
Step 4: Enzyme N6-(dihydrolipoyl)lysine => Enzyme N6-(lipoyl)lysine. Enzyme N6-(dihydrolipoyl)lysine + NAD+ <=> Enzyme N6-(lipoyl)lysine + NADH + H+ (R07618, EC 1.8.1.4). Catalysed by dihydrolipoyl dehydrogenase: CNBD0550.
Step 5: From the product of step 3: 3-Methylbutanoyl-CoA => 3-Methylcrotonyl-CoA. 3-Methylbutanoyl-CoA + FAD <=> 3-Methylcrotonyl-CoA + FADH2 (R04095, EC 1.3.8.4, 1.3.8.7). Catalysed by acyl-CoA dehydrogenase: CNBK2940, CNBJ2270; isovaleryl-CoA dehydrogenase: CNBA4160.
Step 6: 3-Methylcrotonyl-CoA => 3-Methylglutaconyl-CoA. ATP + 3-Methylcrotonyl-CoA + HCO3- <=> ADP + Orthophosphate + 3-Methylglutaconyl-CoA (R04138, EC 6.4.1.4). Catalysed by 3-methylcrotonyl-CoA carboxylase alpha subunit: CNBC5340; 3-methylcrotonyl-CoA carboxylase beta subunit: CNBC5430.
Step 7: 3-Methylglutaconyl-CoA <=> (S)-3-Hydroxy-3-methylglutaryl-CoA. (S)-3-Hydroxy-3-methylglutaryl-CoA <=> 3-Methylglutaconyl-CoA + H2O (R02085, EC 4.2.1.18). Catalysed by methylglutaconyl-CoA hydratase: CNBA3190.
Step 8: (S)-3-Hydroxy-3-methylglutaryl-CoA => Acetoacetate. (S)-3-Hydroxy-3-methylglutaryl-CoA <=> Acetyl-CoA + Acetoacetate (R01360, EC 4.1.3.4). Catalysed by hydroxymethylglutaryl-CoA lyase: CNBC7020.

## Further reactions
3-Methyl-2-oxobutanoic acid + Thiamin diphosphate => 2-Methyl-1-hydroxypropyl-ThPP. 3-Methyl-2-oxobutanoic acid + Thiamin diphosphate <=> 2-Methyl-1-hydroxypropyl-ThPP + CO2 (R07599, EC 1.2.4.4). Catalysed by 2-oxoisovalerate dehydrogenase E1 component subunit alpha: CNBE2640; 2-oxoisovalerate dehydrogenase E1 component subunit beta: CNBA3660.
2-Methyl-1-hydroxypropyl-ThPP + Enzyme N6-(lipoyl)lysine <=> [Dihydrolipoyllysine-residue (2-methylpropanoyl)transferase] S-(2-methylpropanoyl)dihydrolipoyllysine + Thiamin diphosphate (R07600, EC 1.2.4.4). Catalysed by 2-oxoisovalerate dehydrogenase E1 component subunit alpha: CNBE2640; 2-oxoisovalerate dehydrogenase E1 component subunit beta: CNBA3660.
(S)-3-Methyl-2-oxopentanoic acid + Thiamin diphosphate => 2-Methyl-1-hydroxybutyl-ThPP. (S)-3-Methyl-2-oxopentanoic acid + Thiamin diphosphate <=> 2-Methyl-1-hydroxybutyl-ThPP + CO2 (R07603, EC 1.2.4.4). Catalysed by 2-oxoisovalerate dehydrogenase E1 component subunit alpha: CNBE2640; 2-oxoisovalerate dehydrogenase E1 component subunit beta: CNBA3660.
Enzyme N6-(lipoyl)lysine + 2-Methyl-1-hydroxybutyl-ThPP => [Dihydrolipoyllysine-residue (2-methylpropanoyl)transferase] S-(2-methylbutanoyl)dihydrolipoyllysine + Thiamin diphosphate. 2-Methyl-1-hydroxybutyl-ThPP + Enzyme N6-(lipoyl)lysine <=> [Dihydrolipoyllysine-residue (2-methylpropanoyl)transferase] S-(2-methylbutanoyl)dihydrolipoyllysine + Thiamin diphosphate (R07604, EC 1.2.4.4). Catalysed by 2-oxoisovalerate dehydrogenase E1 component subunit alpha: CNBE2640; 2-oxoisovalerate dehydrogenase E1 component subunit beta: CNBA3660.
[Dihydrolipoyllysine-residue (2-methylpropanoyl)transferase] S-(2-methylbutanoyl)dihydrolipoyllysine => (S)-2-Methylbutanoyl-CoA + Enzyme N6-(dihydrolipoyl)lysine. (S)-2-Methylbutanoyl-CoA + Enzyme N6-(dihydrolipoyl)lysine <=> CoA + [Dihydrolipoyllysine-residue (2-methylpropanoyl)transferase] S-(2-methylbutanoyl)dihydrolipoyllysine (R03174, EC 2.3.1.168). Catalysed by 2-oxoisovalerate dehydrogenase E2 component (dihydrolipoyl transacylase): CNBA4470.
(S)-2-Methylbutanoyl-CoA => 2-Methylbut-2-enoyl-CoA. (S)-2-Methylbutanoyl-CoA + Acceptor <=> 2-Methylbut-2-enoyl-CoA + Reduced acceptor (R03172, EC 1.3.8.5, 1.3.8.7). Catalysed by acyl-CoA dehydrogenase: CNBK2940, CNBJ2270; short-chain 2-methylacyl-CoA dehydrogenase: CNBN1510.
2-Methylbut-2-enoyl-CoA => (2S,3S)-3-Hydroxy-2-methylbutanoyl-CoA. (2S,3S)-3-Hydroxy-2-methylbutanoyl-CoA <=> 2-Methylbut-2-enoyl-CoA + H2O (R04204, EC 4.2.1.17). Catalysed by enoyl-CoA hydratase: CNBH0240.
(2S,3S)-3-Hydroxy-2-methylbutanoyl-CoA <=> 2-Methylacetoacetyl-CoA. (2S,3S)-3-Hydroxy-2-methylbutanoyl-CoA + NAD+ <=> 2-Methylacetoacetyl-CoA + NADH + H+ (R04203, EC 1.1.1.35). Catalysed by 3-hydroxyacyl-CoA dehydrogenase: CNBC3610, CNBH2290, CNBL0440.
2-Methylacetoacetyl-CoA => Propanoyl-CoA + Acetyl-CoA. Propanoyl-CoA + Acetyl-CoA <=> CoA + 2-Methylacetoacetyl-CoA (R00927, EC 2.3.1.16). Catalysed by acetyl-CoA acyltransferase 2: CNBA4880; acetyl-CoA acyltransferase 1: CNBA4520.
Acetyl-CoA <=> Acetoacetyl-CoA. 2 Acetyl-CoA <=> CoA + Acetoacetyl-CoA (R00238, EC 2.3.1.16, 2.3.1.9). Catalysed by acetyl-CoA C-acetyltransferase: CNBC1890; acetyl-CoA acyltransferase 2: CNBA4880; acetyl-CoA acyltransferase 1: CNBA4520.
Acetyl-CoA + Acetoacetyl-CoA => (S)-3-Hydroxy-3-methylglutaryl-CoA. (S)-3-Hydroxy-3-methylglutaryl-CoA + CoA <=> Acetyl-CoA + H2O + Acetoacetyl-CoA (R01978, EC 2.3.3.10). Catalysed by hydroxymethylglutaryl-CoA synthase: CNBG2100, CNBC2090.
[Dihydrolipoyllysine-residue (2-methylpropanoyl)transferase] S-(2-methylpropanoyl)dihydrolipoyllysine => 2-Methylpropanoyl-CoA + Enzyme N6-(dihydrolipoyl)lysine. 2-Methylpropanoyl-CoA + Enzyme N6-(dihydrolipoyl)lysine <=> CoA + [Dihydrolipoyllysine-residue (2-methylpropanoyl)transferase] S-(2-methylpropanoyl)dihydrolipoyllysine (R02662, EC 2.3.1.168). Catalysed by 2-oxoisovalerate dehydrogenase E2 component (dihydrolipoyl transacylase): CNBA4470.
2-Methylpropanoyl-CoA => 2-Methylprop-2-enoyl-CoA. 2-Methylpropanoyl-CoA + Acceptor <=> 2-Methylprop-2-enoyl-CoA + Reduced acceptor (R02661, EC 1.3.8.5, 1.3.8.7). Catalysed by acyl-CoA dehydrogenase: CNBK2940, CNBJ2270; short-chain 2-methylacyl-CoA dehydrogenase: CNBN1510.
2-Methylprop-2-enoyl-CoA => (S)-3-Hydroxyisobutyryl-CoA. 2-Methylprop-2-enoyl-CoA + H2O <=> (S)-3-Hydroxyisobutyryl-CoA (R04224, EC 4.2.1.17). Catalysed by enoyl-CoA hydratase: CNBH0240.
(S)-3-Hydroxyisobutyryl-CoA => (S)-3-Hydroxyisobutyrate. (S)-3-Hydroxyisobutyryl-CoA + H2O <=> CoA + (S)-3-Hydroxyisobutyrate (R05064, EC 3.1.2.4). Catalysed by 3-hydroxyisobutyryl-CoA hydrolase: CNBA2830.
(S)-3-Hydroxyisobutyrate <=> (S)-Methylmalonate semialdehyde. (S)-3-Hydroxyisobutyrate + NAD+ <=> (S)-Methylmalonate semialdehyde + NADH + H+ (R05066, EC 1.1.1.31). Catalysed by 3-hydroxyisobutyrate dehydrogenase: CNBC3340.
(S)-Methylmalonate semialdehyde => Methylmalonate. (S)-Methylmalonate semialdehyde + NAD+ + H2O <=> Methylmalonate + NADH + H+ (R03869, EC 1.2.1.3). Catalysed by aldehyde dehydrogenase (NAD+): CNBF0940, CNBI1750, CNBD4300, CNBM0220, CNBM0290; aldehyde dehydrogenase family 7 member A1: CNBA6940.
Methylmalonate => (R)-Methylmalonyl-CoA. Methylmalonate + CoA + ATP <=> (R)-Methylmalonyl-CoA + AMP + Diphosphate (R03383, EC 6.2.1.-). Catalysed by malonyl-CoA/methylmalonyl-CoA synthetase: CNBC3980.
3-Methylcrotonyl-CoA <=> 3-Hydroxyisovaleryl-CoA. 3-Hydroxyisovaleryl-CoA <=> 3-Methylcrotonyl-CoA + H2O (R04137, EC 4.2.1.17). Catalysed by enoyl-CoA hydratase: CNBH0240.
Acetoacetate <=> Acetoacetyl-CoA. Succinyl-CoA + Acetoacetate <=> Succinate + Acetoacetyl-CoA (R00410, EC 2.8.3.5). Catalysed by 3-oxoacid CoA-transferase: CNBI0970.
Acetoacetate => Acetoacetyl-CoA. ATP + Acetoacetate + CoA <=> AMP + Diphosphate + Acetoacetyl-CoA (R01357, EC 6.2.1.16). Catalysed by acetoacetyl-CoA synthetase: CNBE4890.
L-Valine <=> 3-Methyl-2-oxobutanoic acid. L-Valine + 2-Oxoglutarate <=> 3-Methyl-2-oxobutanoic acid + L-Glutamate (R01214, EC 2.6.1.42). Catalysed by branched-chain amino acid aminotransferase: CNBL3080, CNBN0970.
2-Methyl-3-oxopropanoate => Propanoyl-CoA. 2-Methyl-3-oxopropanoate + CoA + NAD+ <=> Propanoyl-CoA + CO2 + NADH + H+ (R00922, EC 1.2.1.27). Catalysed by malonate-semialdehyde dehydrogenase (acetylating) / methylmalonate-semialdehyde dehydrogenase: CNBH1870, CNBD4330.
L-Isoleucine <=> (S)-3-Methyl-2-oxopentanoic acid. L-Isoleucine + 2-Oxoglutarate <=> (S)-3-Methyl-2-oxopentanoic acid + L-Glutamate (R02199, EC 2.6.1.42). Catalysed by branched-chain amino acid aminotransferase: CNBL3080, CNBN0970.
L-3-Aminoisobutanoate <=> (S)-Methylmalonate semialdehyde. L-3-Aminoisobutanoate + 2-Oxoglutarate <=> (S)-Methylmalonate semialdehyde + L-Glutamate (R04188, EC 2.6.1.22). Catalysed by 4-aminobutyrate aminotransferase / (S)-3-amino-2-methylpropionate transaminase: CNBD4320, CNBE1800.

## Modules complete in this genome
Leucine degradation, leucine => acetoacetate + acetyl-CoA (M00036)
